Vancomycin resistance - Cutibacterium acnes C1
KEGG pathway pacc01502
Organism: Cutibacterium acnes C1 (Prokaryotes > Bacteria > Actinomycetota > Cutibacterium)
Projected from a reference pathway through KEGG orthologs, so not all of it need apply to this organism.
Class: Human Diseases > Drug resistance: antimicrobial

Genes
PAC1_07140: D-alanine--D-alanine ligase [K01921; EC 6.3.2.4]
PAC1_11940: D-alanine--D-alanine ligase [K01921; EC 6.3.2.4]
PAC1_11655: alanine racemase [K01775; EC 5.1.1.1]
PAC1_04070: UDP-N-acetylmuramoyl-tripeptide--D-alanyl-D-alanine ligase [K01929; EC 6.3.2.10]
mraY (PAC1_04075): phospho-N-acetylmuramoyl-pentapeptide-transferase [K01000; EC 2.7.8.13]
PAC1_04090: UDP-N-acetylglucosamine-N-acetylmuramyl-(pentapeptide) pyrophosphoryl-undecaprenol N-acetylglucosamine transferase [K02563; EC 2.4.1.227]
